GCA_002925905.1 (dienerlab/2026_strain_course): 4-nitrophenol degradation II
Organism: an organism or community that the file does not name
5 reactions and 15 genes.

1. 3-oxoadipate:NAD+ oxidoreductase, EC 1.3.1.32
   H+ + NADH + Maleylacetate => NAD + 3-Oxoadipate  (cytosol)
   Genes: PRDB01000001_1_1227 or PRDB01000001_1_718 or PRDB01000001_1_760 or PRDB01000001_1_866 or PRDB01000001_1_880 or PRDB01000002_1_49 or PRDB01000005_1_69 or PRDB01000006_1_224 or PRDB01000007_1_26 or PRDB01000007_1_68 or PRDB01000007_1_75 or PRDB01000008_1_181 or PRDB01000011_1_191
   KEGG R02988; MetaNetX MNXR107871

2. 3-oxoadipate:NADP+ oxidoreductase, EC 1.3.1.32
   H+ + NADPH + Maleylacetate => NADP + 3-Oxoadipate  (cytosol)
   Genes: PRDB01000001_1_1227 or PRDB01000001_1_718 or PRDB01000001_1_760 or PRDB01000001_1_866 or PRDB01000001_1_880 or PRDB01000002_1_49 or PRDB01000005_1_69 or PRDB01000006_1_224 or PRDB01000007_1_26 or PRDB01000007_1_68 or PRDB01000007_1_75 or PRDB01000008_1_181 or PRDB01000011_1_191
   KEGG R02989; MetaNetX MNXR107872

3. 4-nitrophenol,NADH:oxygen oxidoreductase (2-hydroxylating), EC 1.14.13.29
   O2 + NADH + PNP => H2O + NAD + 4-Nitrocatechol  (cytosol)
   Genes: PRDB01000001_1_873
   KEGG R03023; MetaNetX MNXR107895

4. 1,2,4-trihydroxybenzene:NAD oxidoreductase, EC 1.6.5.7
   2 H+ + NADH + Hydroxybenzoquinone => NAD + Hydroxyquinol  (cytosol)
   Genes: PRDB01000011_1_181
   KEGG R05399; MetaNetX MNXR109547

5. maleylacetate reductase, EC 1.3.1.32
   H+ + NADH + 5-Methylmaleylacetate => NAD + 2-Methyl-3-oxoadipate  (cytosol)
   Genes: PRDB01000001_1_1227 or PRDB01000001_1_718 or PRDB01000001_1_760 or PRDB01000001_1_866 or PRDB01000001_1_880 or PRDB01000002_1_49 or PRDB01000005_1_69 or PRDB01000006_1_224 or PRDB01000007_1_26 or PRDB01000007_1_68 or PRDB01000007_1_75 or PRDB01000008_1_181 or PRDB01000011_1_191

Genes: PRDB01000001_1_1227, PRDB01000001_1_718, PRDB01000001_1_760, PRDB01000001_1_866, PRDB01000001_1_880, PRDB01000002_1_49, PRDB01000005_1_69, PRDB01000006_1_224, PRDB01000007_1_26, PRDB01000007_1_68, PRDB01000007_1_75, PRDB01000008_1_181, PRDB01000011_1_191, PRDB01000001_1_873, PRDB01000011_1_181